One subsystem of Path2Models BMID000000141590, a genome-scale metabolic model of Bacillus anthracis str. 'Ames Ancestor': 24 reactions and 28 genes.
The model assigns no subsystems; reactions are grouped by the KEGG pathway of their KEGG reaction, so a group may be only a fragment of its pathway. Arrows are two-way because the pipeline did not curate directions.

- CoA + acetoacetyl-CoA(4-) <-> 2 acetyl-CoA(4-) in the intracellular. Acetyl-CoA:acetyl-CoA C-acetyltransferase (EC 2.3.1.16, 2.3.1.9), encoded by GBAA_RS17930 or GBAA_RS20590 or GBAA_RS27225. KEGG R00238.
- acetoacetate + acetyl-CoA(4-) <-> (3S)-3-hydroxy-3-methylglutaryl-CoA(5-) in the intracellular. (S)-3-hydroxy-3-methylglutaryl-CoA acetoacetate-lyase (acetyl-CoA-forming) (EC 4.1.3.4), encoded by mvaB. KEGG R01360.
- CoA + 2-methylacetoacetyl-CoA(4-) <-> acetyl-CoA(4-) + propionyl-CoA(4-) in the intracellular. acetyl-CoA:propanoyl-CoA 2-C-acetyltransferase (EC 2.3.1.16, 2.3.1.9), encoded by GBAA_RS25615. KEGG R00927.
- CoA + NAD(+) + (S)-methylmalonate semialdehyde <-> NADH(2-) + CO(2) + propionyl-CoA(4-) in the intracellular. (S)-Methylmalonate semialdehyde:NAD+ oxidoreductase (CoA-propanoylating) (EC 1.2.1.27), encoded by GBAA_RS11680 or GBAA_RS12425. KEGG R00935.
- 2 H(+) + (S)-3-methyl-2-oxovalerate + Thiamine diphosphate <-> CO(2) + 2-Methyl-1-hydroxybutyl-TPP in the intracellular. R07603 (EC 1.2.4.4), encoded by bfmBAB or bfmBAA or lpdA or lpdA or GBAA_RS21290 or lpdA. KEGG R07603.
- H(+) + [Dihydrolipoyllysine-residue (2-methylpropanoyl)transferase] S-(2-methylbutanoyl)dihydrolipoyllysine + Thiamine diphosphate <-> 2-Methyl-1-hydroxybutyl-TPP + Enzyme N6-(lipoyl)lysine in the intracellular. R07604 (EC 1.2.4.4), encoded by bfmBAB or bfmBAA or lpdA or lpdA or GBAA_RS21290 or lpdA. KEGG R07604.
- H(+) + NADH(2-) + Enzyme N6-(lipoyl)lysine <-> dihydrolipoylprotein + NAD(+) in the intracellular. enzyme N6-(dihydrolipoyl)lysine:NAD+ oxidoreductase (EC 1.8.1.4), encoded by lpdA or lpdA or lpdA or odhB or odhA or GBAA_RS18980 or GBAA_RS18985 or GBAA_RS21290 or bfmBAB or bfmBAA or acoC or acoB or acoA or pdhC or pdhB or pdhA. KEGG R07618.
- dihydrolipoylprotein + 2-methylbutanoyl-CoA <-> CoA + [Dihydrolipoyllysine-residue (2-methylpropanoyl)transferase] S-(2-methylbutanoyl)dihydrolipoyllysine in the intracellular. (S)-2-methylbutanoyl-CoA:enzyme N6-(dihydrolipoyl)lysine S-(2-methylbutanoyl)transferase (EC 2.3.1.168), encoded by GBAA_RS21290 or lpdA or lpdA or bfmBAB or bfmBAA or lpdA. KEGG R03174.
- dihydrolipoylprotein + isobutyryl-CoA <-> CoA + [Dihydrolipoyllysine-residue (2-methylpropanoyl)transferase] S-(2-methylpropanoyl)dihydrolipoyllysine in the intracellular. 2-methylpropanoyl-CoA:enzyme N6-(dihydrolipoyl)lysine S-(2-methylpropanoyl)transferase (EC 2.3.1.168), encoded by GBAA_RS21290. KEGG R02662.
- H(+) + [Dihydrolipoyllysine-residue (2-methylpropanoyl)transferase] S-(2-methylpropanoyl)dihydrolipoyllysine + Thiamine diphosphate <-> 2-Methyl-1-hydroxypropyl-TPP + Enzyme N6-(lipoyl)lysine in the intracellular. R07600 (EC 1.2.4.4), encoded by bfmBAB or bfmBAA. KEGG R07600.
- 2 H(+) + 3-methyl-2-oxobutanoate + Thiamine diphosphate <-> CO(2) + 2-Methyl-1-hydroxypropyl-TPP in the intracellular. R07599 (EC 1.2.4.4), encoded by bfmBAB or bfmBAA. KEGG R07599.
- 2 H(+) + 4-methyl-2-oxopentanoate + Thiamine diphosphate <-> CO(2) + 3-Methyl-1-hydroxybutyl-TPP in the intracellular. R07601 (EC 1.2.4.4), encoded by bfmBAB or bfmBAA. KEGG R07601.
- H(+) + [Dihydrolipoyllysine-residue (2-methylpropanoyl)transferase] S-(3-methylbutanoyl)dihydrolipoyllysine + Thiamine diphosphate <-> 3-Methyl-1-hydroxybutyl-TPP + Enzyme N6-(lipoyl)lysine in the intracellular. R07602 (EC 1.2.4.4), encoded by bfmBAB or bfmBAA. KEGG R07602.
- dihydrolipoylprotein + isovaleryl-CoA <-> CoA + [Dihydrolipoyllysine-residue (2-methylpropanoyl)transferase] S-(3-methylbutanoyl)dihydrolipoyllysine in the intracellular. 3-methylbutanoyl-CoA:enzyme N6-(dihydrolipoyl)lysine S-(3-methylbutanoyl)transferase (EC 2.3.1.168), encoded by GBAA_RS21290. KEGG R04097.
- H2O + (3R)-beta-leucine zwitterion + NAD(+) <-> H(+) + NADH(2-) + NH4(+) + 3-oxo-4-methylpentanoate in the intracellular. (3R)-beta-leucine:NAD+ oxidoreductase(deaminating) (EC 1.4.1.9), encoded by GBAA_RS21315. KEGG R03960.
- H(+) + NADH(2-) + NH4(+) + 4-methyl-2-oxopentanoate <-> L-leucine zwitterion + H2O + NAD(+) in the intracellular. L-leucine:NAD+ oxidoreductase (deaminating) (EC 1.4.1.9), encoded by GBAA_RS21315 or ilvE or ilvE. KEGG R01088.
- 4-methyl-2-oxopentanoate + L-glutamate <-> L-leucine zwitterion + 2-oxoglutarate in the intracellular. L-Leucine:2-oxoglutarate aminotransferase (EC 2.6.1.42, 2.6.1.6, 2.6.1.67), encoded by ilvE or ilvE or GBAA_RS21315. KEGG R01090.
- 3-methyl-2-oxobutanoate + L-glutamate <-> L-valine zwitterion + 2-oxoglutarate in the intracellular. L-Valine:2-oxoglutarate aminotransferase (EC 2.6.1.42, 2.6.1.6), encoded by ilvE or ilvE or GBAA_RS21315. KEGG R01214.
- 2-oxoglutarate + L-isoleucine zwitterion <-> (S)-3-methyl-2-oxovalerate + L-glutamate in the intracellular. L-Isoleucine:2-oxoglutarate aminotransferase (EC 2.6.1.42, 2.6.1.67), encoded by ilvE or ilvE or GBAA_RS21315. KEGG R02199.
- H2O + L-isoleucine zwitterion + dioxygen <-> NH4(+) + hydrogen peroxide + (S)-3-methyl-2-oxovalerate in the intracellular. L-Isoleucine:oxygen oxidoreductase (deaminating) (EC 1.4.3.2), encoded by ilvE or ilvE. KEGG R02197.
- H(+) + NADH(2-) + NH4(+) + 3-methyl-2-oxobutanoate <-> L-valine zwitterion + H2O + NAD(+) in the intracellular. L-Valine:NAD+ oxidoreductase(deaminating) (EC 1.4.1.23, 1.4.1.9), encoded by GBAA_RS21315 or ilvE or ilvE. KEGG R01434.
- H2O + NAD(+) + (S)-methylmalonate semialdehyde <-> 2 H(+) + NADH(2-) + methylmalonate(2-) in the intracellular. (S)-Methylmalonate semialdehyde:NAD+ oxidoreductase (EC 1.2.1.3), encoded by GBAA_RS06625 or GBAA_RS13965 or dhaS. KEGG R03869.
- 3-hydroxy-2-isobutyrate + NAD(+) <-> H(+) + NADH(2-) + (S)-methylmalonate semialdehyde in the intracellular. 3-Hydroxy-2-methylpropanoate:NAD+ oxidoreductase (EC 1.1.1.31, 1.1.1.35), encoded by GBAA_RS11675. KEGG R05066.
- 2-oxoglutarate + (S)-3-aminoisobutyric acid zwitterion <-> L-glutamate + (S)-methylmalonate semialdehyde in the intracellular. L-3-amino-isobutanoate:2-oxoglutarate aminotransferase (EC 2.6.1.22), encoded by gabT. KEGG R04188.

Genes: lpdA, odhB, odhA, GBAA_RS18980, GBAA_RS18985, GBAA_RS21290, bfmBAB, bfmBAA, acoC, acoB, acoA, pdhC, pdhB, pdhA, GBAA_RS17930, GBAA_RS20590, GBAA_RS27225, mvaB, GBAA_RS21315, ilvE, GBAA_RS25615, GBAA_RS06625, GBAA_RS13965, dhaS, GBAA_RS11680, GBAA_RS12425, gabT, GBAA_RS11675

Subsystem: Valine, leucine and isoleucine degradation